Thiamine metabolism in an organism or community that the file does not name
Subsystem of Eremothecium_SEED_model (BioSystemsUM/merlinv4_paper), a genome-scale metabolic model of an organism or community that the file does not name. It holds 5 reactions and 5 genes.
The model file names no subsystems; reactions are grouped by the subsystem or pathway that their identifiers have in BiGG, VMH, KEGG or MetaCyc, so a group may be only a fragment of its pathway.

reaction | equation | compartment | EC | gene rule | PMID
rxn00440_c0: ATP thiamine diphosphotransferase | ATP + Thiamin <=> AMP + TPP + H+ | cytosol_0 | 2.7.6.2 | genemark_Scaffold_260-abinit-gene-0.30-mRNA-1 | -
rxn01537_c0: Thiamin hydrolase | H2O + Thiamin => H+ + Toxopyrimidine + 4-Methyl-5--2-hydroxyethyl-thiazole | cytosol_0 | 3.5.99.2 | maker_Scaffold_643-augustus-gene-0.68-mRNA-1 | -
rxn03075_c0: ATP:4-methyl-5-(2-hydroxyethyl)-thiazole 2-phosphotransferase | ATP + 4-Methyl-5--2-hydroxyethyl-thiazole <=> ADP + H+ + 4-Methyl-5--2-phosphoethyl-thiazole | cytosol_0 | 2.7.1.50 | augustus_masked_Scaffold_369-abinit-gene-0.5-mRNA-1 | -
rxn02305_c0: 2 methyl 4 amino 5 hydroxymethylpyrimidine diphosphate 4 methyl 5 2 phosphoethyl thiazole 2 methyl 4 aminopyridine 5 methenyltransferase | 4-Methyl-5--2-phosphoethyl-thiazole + 4-Amino-2-methyl-5-diphosphomethylpyrimidine <=> PPi + Thiamine phosphate | cytosol_0 | 2.5.1.3 | genemark_Scaffold_907-abinit-gene-0.5-mRNA-1 | -
rxn03909_c0: 1-Deoxy-D-xylulose-5-phosphate pyruvate-lyase (carboxylating) | Pyruvate + H+ + Glyceraldehyde3-phosphate => CO2 + 1-deoxy-D-xylulose5-phosphate | cytosol_0 | 2.2.1.7 | maker_Scaffold_2060-snap-gene-0.7-mRNA-1 | -